SRR9274988.asm1 (Gibbons-Lab/2021_microbiome_course_data): Reactions with no subsystem
Organism: an organism or community that the file does not name
47 reactions and 29 genes.

1. Aryl alcohol dehydrogenase
   NADH + Phenylacetaldehyde <=> NAD+ + Phenylethyl alcohol  (cytosol)
   Genes: k141_44_35

2. Phosphomethylpyrimidine synthase
   5-amino-1-(5-phospho-D-ribosyl)imidazole + S-Adenosyl-L-methionine => 4-Amino-2-methyl-5-phosphomethylpyrimidine + Carbon monoxide + 5'-Deoxyadenosine + Formate + H+ + L-Methionine  (cytosol)
   Genes: k141_40_72

3. 4-amino-5-hydroxymethyl-2-methylpyrimidine 5-phosphotransferase (ATP)
   4-Amino-2-methyl-5-phosphomethylpyrimidine + ATP => 2-Methyl-4-amino-5-hydroxymethylpyrimidine diphosphate + ADP + H+  (cytosol)

4. Biomass reaction
   0.000223 10-Formyltetrahydrofolate + 0.513689 L-Alanine + 0.000223 S-Adenosyl-L-methionine + 0.295792 L-Arginine + 0.241055 L-Asparagine + 0.241055 L-Aspartate + 54.1248 ATP + 0.005205 Calcium + 0.005205 Chloride + 0.000576 CoA + 0.0001 Co2+ + 0.133508 CTP + 0.000709 Copper + 0.09158 L-Cysteine + 0.026166 DATP + 0.027017 DCTP + 0.027017 DGTP + 0.026166 DTTP + 0.000223 FAD + 0.006715 Fe2+ + 0.007808 Iron (Fe3+) + 0.26316 L-Glutamine + 0.26316 L-Glutamate + 0.612638 Glycine + 0.215096 GTP + 48.6015 H2O + 0.094738 L-Histidine + 0.290529 L-Isoleucine + 0.195193 Potassium + 0.450531 L-Leucine + 0.343161 L-Lysine + 0.153686 L-Methionine + 0.008675 Magnesium + 0.000223 5,10-Methylenetetrahydrofolate + 0.000691 Manganese + 0.0001 Menaquinol 8 + 0.001831 NAD+ + 0.000447 NADP+ + 0.185265 L-Phenylalanine + 0.221055 L-Proline + 0.000223 Pyridoxal 5'-phosphate + 0.000223 Riboflavin C17H20N4O6 + 0.215792 L-Serine + 0.004338 Sulfate + 0.000223 5,6,7,8-Tetrahydrofolate + 0.000223 Thiamine diphosphate + 0.253687 L-Threonine + 0.056843 L-Tryptophan + 0.137896 L-Tyrosine + 0.1 Undecaprenyl-diphospho-N-acetylmuramoyl-(N-acetylglucosamine)-L-ala-D-glu-meso-2,6-diaminopimeloyl-D-ala-D-ala + 0.144104 UTP + 0.423162 L-Valine + 0.000341 Zinc => 53.95 ADP + 53.95 H+ + 53.9457 Phosphate + 0.773903 Diphosphate  (cytosol)

5. Phosphoribosylaminoimidazole carboxylase
   5-amino-1-(5-phospho-D-ribosyl)imidazole + ATP + CO2 + H2O => 5-Carboxyamino-1-(5-phospho-D-ribosyl)imidazole + ADP + 2 H+ + Phosphate  (cytosol)
   Genes: k141_48_31

6. Phosphoribosylaminoimidazole carboxymutase
   5-Carboxyamino-1-(5-phospho-D-ribosyl)imidazole => 5-amino-1-(5-phospho-D-ribosyl)imidazole-4-carboxylate  (cytosol)
   Genes: k141_48_32

7. Alcohol dehydrogenase  forward rxn  ethanol   acetaldehyde
   Ethanol + Pyrroloquinoline-quinone => Acetaldehyde + Reduced pyrroloquinoline-quinone  (periplasm)

8. Anthranilate synthase (NH3)
   Chorismate + Ammonia => Anthranilate + H2O + Pyruvate  (cytosol)
   Genes: k141_11_23 and k141_36_14

9. Pyruvate acetaldehydetransferase (decarboxylating)
   2 H+ + Pyruvate + Thiamine diphosphate => 2-(alpha-Hydroxyethyl)thiamine diphosphate + CO2  (cytosol)
   Genes: k141_68_14 and k141_68_15

10. 2-aceto-2-hydroxybutanoate synthase
   2-(alpha-Hydroxyethyl)thiamine diphosphate + 2-Oxobutanoate => (S)-2-Aceto-2-hydroxybutanoate + H+ + Thiamine diphosphate  (cytosol)
   Genes: k141_68_14 and k141_68_15

11. PDC
   2-(alpha-Hydroxyethyl)thiamine diphosphate <=> Acetaldehyde + Thiamine diphosphate  (cytosol)

12. Acetolactate synthase
   2-(alpha-Hydroxyethyl)thiamine diphosphate + Pyruvate => (S)-2-Acetolactate + H+ + Thiamine diphosphate  (cytosol)
   Genes: k141_68_14 and k141_68_15

13. L-asparaginase
   L-Asparagine + H2O => L-Aspartate + H+ + Ammonia  (cytosol)
   Genes: k141_18_17

14. L-aspartate oxidase (deaminating; oxaloacetate)
   L-Aspartate + H2O + O2 => Hydrogen peroxide + H+ + Ammonia + Oxaloacetate  (cytosol)
   Genes: k141_86_36

15. Creatinine amidohydrolase, EC 3.5.2.10
   Creatinine + H2O => Creatine cytosol  (cytosol)
   Genes: k141_43_6

16. CTP synthase (NH3)
   ATP + Ammonia + UTP => ADP + CTP + H+ + Phosphate  (cytosol)
   Genes: k141_56_45

17. Cysteine lyase (nadph)
   L-Cysteine + H+ + NADPH => L-Alanine + Hydrogen sulfide + NADP+  (cytosol)
   Genes: k141_59_18

18. FGFT
   N2-Formyl-N1-(5-phospho-D-ribosyl)glycinamide + 2 H+ + 5,6,7,8-Tetrahydrofolate => N1-(5-Phospho-D-ribosyl)glycinamide + H2O + 5,10-Methenyltetrahydrofolate  (cytosol)
   Genes: k141_48_6

19. Flavodoxin reductase (NADPH), EC 1.19.1.1
   Flavodoxin (oxidized) - obsolete + H+ + NADPH => Flavodoxin (reduced) - obsolete + NADP+  (cytosol)

20. Aldose 1 epimerase
   D-Galactose <=> Alpha D galactose  (cytosol)

21. Galactokinase
   Alpha D galactose + ATP => ADP + Alpha-D-Galactose 1-phosphate + H+  (cytosol)
   Genes: k141_81_76

22. Glutamine synthetase
   ATP + L-Glutamate + Ammonia => ADP + L-Glutamine + Phosphate  (cytosol)
   Genes: k141_21_11

23. Glutamyl tRNA synthetase
   ATP + L-Glutamate + TRNA (Glu) => AMP + L-Glutamyl-tRNA(Glu) + Diphosphate  (cytosol)
   Genes: k141_82_2

24. Glycine oxidase
   Glycine + H2O + O2 => Glyoxylate + Hydrogen peroxide + H+ + Ammonia  (cytosol)
   Genes: k141_21_32

25. Glutaredoxin reductase, EC 1.8.4.2
   Glutaredoxin (oxidized) + 2 Reduced glutathione => Glutaredoxin (reduced) + Oxidized glutathione  (cytosol)

26. Carboxylic acid dissociation
   H+ + Bicarbonate <=> Carbonic acid  (cytosol)
   Genes: none (spontaneous)

27. Histidinol dehydrogenase
   L-Histidinol + NAD+ => 2 H+ + L-Histidinal + NADH  (cytosol)
   Genes: k141_2_37

28. Histidinal dehydrogenase
   H2O + L-Histidinal + NAD+ => H+ + L-Histidine + NADH  (cytosol)
   Genes: k141_2_37

29. Hydroxymethylbilane synthase
   H2O + 4 Porphobilinogen => 4 H+ + Hydroxymethylbilane + 4 Ammonia  (cytosol)

30. 2C-methyl-D-erythritol 2,4 cyclodiphosphate dehydratase (FRDX)
   2-C-methyl-D-erythritol 2,4-cyclodiphosphate + 2 Reduced ferredoxin + H+ => 2 Oxidized ferredoxin + 1-hydroxy-2-methyl-2-(E)-butenyl 4-diphosphate + H2O  (cytosol)
   Genes: k141_40_55

31. NADH peroxidase, EC 1.11.1.1
   Hydrogen peroxide + H+ + NADH => 2 H2O + NAD+  (cytosol)
   Genes: k141_39_12 or k141_9_25 or (k141_39_12 and k141_39_13)

32. NADH oxidase, EC 1.6.3.1, 1.6.3.3
   H+ + NADH + O2 => Hydrogen peroxide + NAD+  (cytosol)
   Genes: k141_9_25

33. Prenyl transferase
   Farnesyl diphosphate + 4 Isopentenyl diphosphate => All-trans-Heptaprenyl diphosphate + 4 Diphosphate  (cytosol)
   Genes: k141_76_2

34. L-threonine deaminase
   L-Threonine => 2-Oxobutanoate + H+ + Ammonia  (cytosol)
   Genes: k141_12_2

35. Tryptophan synthase
   C'-(3-Indolyl)-glycerol 3-phosphate => Glyceraldehyde 3-phosphate + Indole  (cytosol)
   Genes: k141_37_45 and k141_37_46

36. Tryptophan synthase
   Indole + L-Serine <=> H2O + L-Tryptophan  (cytosol)
   Genes: k141_37_45 and k141_37_46

37. Aromatic amino acid aminotransferase phenylalanine
   Indolepyruvate + L-Phenylalanine <=> Phenylpyruvate + L-Tryptophan  (cytosol)
   Genes: k141_61_4

38. Aromatic amino acid aminotransferase phenylalanine
   4-Methyl-2-oxopentanoate + L-Phenylalanine <=> L-Leucine + Phenylpyruvate  (cytosol)
   Genes: k141_61_4

39. Aromatic amino acid aminotransferase tryptophan
   4-Methyl-2-oxopentanoate + L-Tryptophan <=> Indolepyruvate + L-Leucine  (cytosol)
   Genes: k141_61_4

40. Aromatic amino acid aminotransferase tryptophan
   (S)-3-Methyl-2-oxopentanoate + L-Tryptophan <=> L-Isoleucine + Indolepyruvate  (cytosol)
   Genes: k141_61_4

41. Aromatic amino acid aminotransferase phenylalanine
   (S)-3-Methyl-2-oxopentanoate + L-Phenylalanine <=> L-Isoleucine + Phenylpyruvate  (cytosol)
   Genes: k141_61_4

42. Aromatic amino acid aminotransferase tyrosine
   (S)-3-Methyl-2-oxopentanoate + L-Tyrosine <=> 3-(4-Hydroxyphenyl)pyruvate + L-Isoleucine  (cytosol)
   Genes: k141_61_4

43. Aromatic amino acid aminotransferase tyrosine
   4-Methyl-2-oxopentanoate + L-Tyrosine <=> 3-(4-Hydroxyphenyl)pyruvate + L-Leucine  (cytosol)
   Genes: k141_61_4

44. Aromatic amino acid aminotransferase tyrosine
   Phenylpyruvate + L-Tyrosine <=> 3-(4-Hydroxyphenyl)pyruvate + L-Phenylalanine  (cytosol)
   Genes: k141_61_4

45. Aromatic amino acid aminotransferase tyrosine
   Indolepyruvate + L-Tyrosine <=> 3-(4-Hydroxyphenyl)pyruvate + L-Tryptophan  (cytosol)
   Genes: k141_61_4

46. L-phenylalanine oxidoreductase (decarboxylating)
   O2 + L-Phenylalanine => CO2 + H2O + 2 Phenylacetamide  (cytosol)

47. Amidase
   H2O + 2 Phenylacetamide => H+ + Ammonia + Phenylacetic acid  (cytosol)
   Genes: k141_69_10

Genes: k141_44_35, k141_68_14, k141_68_15, k141_40_72, k141_48_31, k141_48_32, k141_69_10, k141_11_23, k141_36_14, k141_18_17, k141_86_36, k141_43_6, k141_56_45, k141_59_18, k141_48_6, k141_81_76, k141_21_11, k141_82_2, k141_21_32, k141_2_37, k141_40_55, k141_39_12, k141_9_25, k141_39_13, k141_76_2, k141_12_2, k141_37_45, k141_37_46, k141_61_4